One subsystem of AGORA2 Enterococcus faecalis TX1342, a genome-scale metabolic model of Enterococcus faecalis TX1342, version 2.01: 4 reactions and 4 genes.

- Adenine + 5-Phospho-alpha-D-ribose 1-diphosphate => AMP + Diphosphate in the cytosol. Adenine Phosphoribosyltransferase (EC 2.4.2.7, 2.4.2.8), encoded by HMPREF9518_RS15480. Rhea 16612; KEGG R00190; MetaNetX MNXR95482.
- Guanine + 5-Phospho-alpha-D-ribose 1-diphosphate => GMP + Diphosphate in the cytosol. Guanine Phosphoribosyltransferase (EC 2.4.2.22, 2.4.2.7, 2.4.2.8), encoded by HMPREF9518_RS06615. Rhea 25427; KEGG R01229; MetaNetX MNXR100409.
- Hypoxanthine + 5-Phospho-alpha-D-ribose 1-diphosphate => IMP + Diphosphate in the cytosol. Hypoxanthine Phosphoribosyltransferase (Hypoxanthine) (EC 2.4.2.8), encoded by HMPREF9518_RS06615. Rhea 17976; KEGG R01132; MetaNetX MNXR100752.
- 5-Phospho-alpha-D-ribose 1-diphosphate + uracil => Diphosphate + UMP in the cytosol. uracil phosphoribosyltransferase (EC 2.4.2.9), encoded by (HMPREF9518_RS12425 or HMPREF9518_RS15640) and HMPREF9518_RS15640. KEGG R00966; MetaNetX MNXR105142.

Genes: HMPREF9518_RS15480, HMPREF9518_RS06615, HMPREF9518_RS12425, HMPREF9518_RS15640

Subsystem: Nucleotide salvage pathway